626940.0 (lanl/friendlyNets): D-Glutamine and D-glutamate metabolism
Organism: Phascolarctobacterium succinatutens
3 reactions and 3 genes.
The model file names no subsystems; reactions are grouped by the subsystem or pathway that their identifiers have in BiGG, VMH, KEGG or MetaCyc, so a group may be only a fragment of its pathway.

reaction | equation | compartment | EC | gene rule | PMID
rxn02286_c0: UDP-N-acetylmuramate:L-alanine ligase (ADP-forming) | UDP-MurNAc + ATP + L-Alanine -> UDP-N-acetylmuramoyl-L-alanine + ADP + Phosphate + H+ | cytosol | 6.3.2.8 | UQT41147.1 | -
rxn02008_c0: UDP-N-acetylmuramoyl-L-alanine:D-glutamate ligase(ADP-forming) | ATP + D-Glutamate + UDP-N-acetylmuramoyl-L-alanine -> ADP + Phosphate + H+ + UDP-N-acetylmuramoyl-L-alanyl-D-glutamate | cytosol | 6.3.2.9 | UQT41149.1 | -
rxn00193_c0: glutamate racemase | L-Glutamate <-> D-Glutamate | cytosol | 5.1.1.3 | UQT41854.1 | -

Genes: UQT41147.1, UQT41149.1, UQT41854.1